Brevundimonas-naejangsanensis (paromita98/RECONSTRUCTION-OF-GENOME-SCALE-METABOLIC-MODEL): 6-hydroxymethyl-dihydropterin diphosphate biosynthesis IV (Plasmodium)
Organism: Brevundimonas naejangsanensis
5 reactions and 2 genes.

1. GTP 7,8-8,9-dihydrolase (rxn00299_c0), EC 3.5.4.16
   H2O + GTP -> 2 H+ + Formate + 7,8-Dihydroneopterin 3'-triphosphate  (cytosol)
   Genes: NZ_CP032707_1_1736851_1736279 or NZ_CP032707_1_1873615_1873070

2. formamidopyrimidine nucleoside triphosphate amidohydrolase (rxn03419_c0), EC 3.5.4.16
   H2O + Formamidopyrimidine nucleoside triphosphate <-> H+ + Formate + 2,5-Diaminopyrimidine nucleoside triphosphate  (cytosol)
   Genes: NZ_CP032707_1_1736851_1736279 or NZ_CP032707_1_1873615_1873070

3. 2,5-Diaminopyrimidine nucleoside triphosphate mutase (rxn03421_c0), EC 3.5.4.16
   2,5-Diaminopyrimidine nucleoside triphosphate <-> 2,5-Diamino-6-(5'-triphosphoryl-3',4'-trihydroxy-2'-oxopentyl)- amino-4-oxopyrimidine  (cytosol)
   Genes: NZ_CP032707_1_1736851_1736279 or NZ_CP032707_1_1873615_1873070

4. 2-Amino-4-hydroxy-6-(erythro-1,2,3-trihydroxypropyl) dihydropteridine triphosphate hydrolase (rxn03174_c0), EC 3.5.4.16
   2,5-Diamino-6-(5'-triphosphoryl-3',4'-trihydroxy-2'-oxopentyl)- amino-4-oxopyrimidine -> H2O + 7,8-Dihydroneopterin 3'-triphosphate  (cytosol)
   Genes: NZ_CP032707_1_1736851_1736279 or NZ_CP032707_1_1873615_1873070

5. GTP 8,9-hydrolase (rxn00302_c0), EC 3.5.4.16
   H2O + GTP -> H+ + Formamidopyrimidine nucleoside triphosphate  (cytosol)
   Genes: NZ_CP032707_1_1736851_1736279 or NZ_CP032707_1_1873615_1873070